Dsal_core_0626_SEED_model (TANG-Wentao/SRP_MetabolicModel): Propanoate metabolism
Organism: an organism or community that the file does not name
3 reactions and 4 genes.
The model file names no subsystems; reactions are grouped by the subsystem or pathway that their identifiers have in BiGG, VMH, KEGG or MetaCyc, so a group may be only a fragment of its pathway.

reaction | equation | compartment | EC | gene rule | PMID
ATP propanoate phosphotransferase | Propionate + ATP => ADP + Propionyl phosphate | cytosol_0 | 2.7.2.1, 2.7.2.15 | DESAL_RS12950 | -
propanoyl CoA formate C propanoyltransferase | 2-Oxobutyrate + CoA => Formate + Propionyl-CoA | cytosol_0 | 2.3.1.-, 2.3.1.54 | DESAL_RS17990 or DESAL_RS10500 | -
propanoyl CoA phosphate propanoyltransferase | Propionyl-CoA + Phosphate => Propionyl phosphate + CoA | cytosol_0 | 2.3.1.-, 2.3.1.222, 2.3.1.8 | DESAL_RS12955 | -